One subsystem of AGORA2 Escherichia coli TW09098, a genome-scale metabolic model of Escherichia coli TW09098, version 2.01: 24 reactions and 19 genes.

- chorismate + L-glutamine => 4-amino-4-deoxychorismate + L-glutamate in the cytosol. 4-amino-4-deoxychorismate synthase (EC 2.6.1.85), encoded by 1005519.3.2433_22.peg or 1005519.3.4173_21.peg.
- 4-amino-4-deoxychorismate => 4-Aminobenzoate + H+ + Pyruvate in the cytosol. 4-aminobenzoate synthase (EC 4.1.3.38), encoded by 1005519.3.1536.peg.
- 2-Amino-4-hydroxy-6-hydroxymethyl-7,8-dihydropteridine + 4-Aminobenzoate => Dihydropteroate + H2O in the cytosol. dihydropteroate synthase (EC 2.5.1.15), encoded by ECTW09098_RS06555.
- ATP + Dihydropteroate + L-glutamate => ADP + 7,8-Dihydrofolate + H+ + phosphate in the cytosol. dihydrofolate synthase (EC 6.3.2.12), encoded by 1005519.3.3076_11_19.peg.
- 7,8-Dihydrofolate + NADP+ <=> Folate + NADPH in the cytosol. dihydrofolate reductase (EC 1.5.1.3), encoded by ECTW09098_RS14905 or ECTW09098_RS24695.
- 7,8-Dihydrofolate + H+ + NADPH <=> NADP+ + 5,6,7,8-Tetrahydrofolate in the cytosol. Dihydrofolate Reductase (EC 1.5.1.3), encoded by 1005519.3.205_12.peg.
- ATP + L-glutamate + 5,6,7,8-Tetrahydrofolate => ADP + H+ + phosphate + Tetrahydrofolyl-[Glu](2) in the cytosol. TetrahydrofolateL-glutamate gamma-ligase (ADP-forming) (EC 6.3.2.17), encoded by 1005519.3.3076_11_19.peg.
- 2-Amino-4-hydroxy-6-hydroxymethyl-7,8-dihydropteridine diphosphate + 4-Aminobenzoate => Dihydropteroate + Diphosphate in the cytosol. dihydropteroate synthase (EC 2.5.1.15), encoded by 1005519.3.4015.peg.
- 10-Formyltetrahydrofolate + ATP + 4 L-glutamate => 10-formyltetrahydrofolate-[Glu](5) + ADP + 3 H2O + H+ + phosphate in the cytosol. Folylpolyglutamate Synthetase (10Fthf) (EC 6.3.2.17), encoded by ECTW09098_RS10940 and ECTW09098_RS10940.
- 7,8-dihydroneopterin 3-triphosphate(4-) + 3 H2O => Dihydroneopterin + 2 H+ + 3 phosphate in the cytosol. alkaline phosphatase (Dihydroneopterin) (EC 3.1.3.1), encoded by ECTW09098_RS22895.
- Dihydroneopterin => 2-Amino-4-hydroxy-6-hydroxymethyl-7,8-dihydropteridine + glycolaldehyde in the cytosol. dihydroneopterin aldolase (EC 4.1.2.25), encoded by 1005519.3.3894_7.peg.
- 2-Amino-4-hydroxy-6-hydroxymethyl-7,8-dihydropteridine + ATP => 2-Amino-4-hydroxy-6-hydroxymethyl-7,8-dihydropteridine diphosphate + AMP + H+ in the cytosol. 2-amino-4-hydroxy-6-hydroxymethyldihydropteridine diphosphokinase (EC 2.7.6.3), encoded by 1005519.3.300.peg.
- meso-2,6-Diaminoheptanedioate + H2O + NADP+ <=> H+ + L-2-Amino-6-oxopimelate + NADPH + Ammonium in the cytosol. Meso-diaminopimelate D-dehydrogenase (EC 1.4.1.16), encoded by 1005519.3.3650.peg.
- 7,8-dihydroneopterin 3-triphosphate(4-) + H2O => Dihydroneopterin monophosphate + H+ + Diphosphate in the cytosol. Dihydroneopterin triphosphate pyrophosphatase (EC 3.6.1.-), no gene assigned.
- Dihydroneopterin monophosphate + H2O => Dihydroneopterin + phosphate in the cytosol. Dihydroneopterin monophosphate dephosphorylase (EC 3.6.1.-), no gene assigned.
- 5-formyltetrahydrofolate(2-) + ATP => ADP + 5,10-Methenyltetrahydrofolate + phosphate in the cytosol. 5-Formethyltetrahydrofolate Cyclo-Ligase (EC 6.3.3.2), encoded by ECTW09098_RS07865.
- H2O + 5,10-Methenyltetrahydrofolate <=> 10-Formyltetrahydrofolate + H+ in the cytosol. Methenyltetrahydrofolate Cyclohydrolase (EC 3.5.4.9), encoded by ECTW09098_RS22120 and ECTW09098_RS22120.
- 10-Formyltetrahydrofolate + H2O => Formate + H+ + 5,6,7,8-Tetrahydrofolate in the cytosol. formyltetrahydrofolate deformylase (EC 3.5.1.10), encoded by ECTW09098_RS17190.
- 5,10-Methylenetetrahydrofolate + NADP+ <=> 5,10-Methenyltetrahydrofolate + NADPH in the cytosol. Methylenetetrahydrofolate Dehydrogenase (NADP) (EC 1.5.1.5), encoded by ECTW09098_RS22120 and ECTW09098_RS22120.
- 5-Methyltetrahydrofolate + NADP+ <=> 2 H+ + 5,10-Methylenetetrahydrofolate + NADPH in the cytosol. methylenetetrahydrofolate reductase NADPH2 (EC 1.5.1.20), encoded by ECTW09098_RS02490.
- GTP + H2O => Formamidopyrimidine nucleoside triphosphate in the cytosol. GTP 7, 8-8, 9-Dihydrolase (EC 3.5.4.16), encoded by ECTW09098_RS11680.
- Formamidopyrimidine nucleoside triphosphate + H2O => 2,5-Diaminopyrimidine nucleoside triphosphate + Formate + H+ in the cytosol. Formamidopyrimidine Nucleoside Triphosphate 7, 8-8, 9-Dihydrolase (EC 3.5.4.16), encoded by ECTW09098_RS11680.
- 2,5-Diaminopyrimidine nucleoside triphosphate => 2,5-Diamino-6-(5-triphosphoryl-3,4-trihydroxy-2-oxopentyl)- amino-4-oxopyrimidine in the cytosol. GTP 7, 8-8, 9-Dihydrolase (EC 3.5.4.16), encoded by ECTW09098_RS11680.
- 7,8-dihydroneopterin 3-triphosphate(4-) + H2O => 2,5-Diamino-6-(5-triphosphoryl-3,4-trihydroxy-2-oxopentyl)- amino-4-oxopyrimidine in the cytosol. 2-Amino-4-Hydroxy-6- (Erythro-1, 2, 3-Trihydroxypropyl) Dihydropteridine Triphosphate 7, 8-8, 9-Dihydrolase (EC 3.5.4.16), encoded by ECTW09098_RS11680.

Subsystem: Folate metabolism